One subsystem of Pantoea.dispersa_4_model (LanCong07/maize), a genome-scale metabolic model of Pantoea dispersa: 10 reactions and 1 gene.
The model file names no subsystems; reactions are grouped by the subsystem or pathway that their identifiers have in BiGG, VMH, KEGG or MetaCyc, so a group may be only a fragment of its pathway.

1. Adentylate kinase (GTP), EC 2.7.4.10, 2.7.4.4
   AMP + GTP ⇌ ADP + GDP  (cytosol)

2. Adenylate cyclase, EC 4.6.1.1
   ATP → CAMP + Diphosphate  (cytosol)
   Genes: bin1_fa_16

3. 3',5'-cyclic-nucleotide phosphodiesterase, EC 3.1.4.17, 3.1.4.53
   CAMP + H2O → AMP + H+  (cytosol)

4. Cytidylate kinase (CMP), EC 2.7.4.14, 2.7.4.25
   ATP + CMP ⇌ ADP + CDP  (cytosol)

5. Pyruvate kinase(4), EC 2.7.1.40
   CDP + H+ + Phosphoenolpyruvate → CTP + Pyruvate  (cytosol)

6. DTMP kinase, EC 2.7.4.12, 2.7.4.13, 2.7.4.9
   ATP + DTMP ⇌ ADP + DTDP  (cytosol)

7. RE2954
   DTDP + H+ + Phosphoenolpyruvate → DTTP + Pyruvate  (cytosol)

8. Guanylate kinase (GMP:ATP), EC 2.7.4.8
   ATP + GMP ⇌ ADP + GDP  (cytosol)

9. Pyruvate kinase(2), EC 2.7.1.40
   H+ + Phosphoenolpyruvate + UDP → Pyruvate + UTP  (cytosol)

10. UMP kinase, EC 2.7.4.14, 2.7.4.22, 2.7.4.4
   ATP + UMP ⇌ ADP + UDP  (cytosol)

Subsystem: Nucleotide Salvage Pathway